Terpenoid backbone biosynthesis in Christensenella minuta (metagenomic species pangenome msp_1300c)
Subsystem of Gut microbiome atlas model msp_1300c, a genome-scale metabolic model of Christensenella minuta (metagenomic species pangenome msp_1300c). It holds 10 reactions.
The model file names no subsystems; reactions are grouped by the subsystem or pathway that their identifiers have in BiGG, VMH, KEGG or MetaCyc, so a group may be only a fragment of its pathway.

1. (R)-Mevalonate:NAD+ oxidoreductase (CoA-acetylating), EC 1.1.1.88
   2 NAD + CoA + Mevalonic acid ⇌ 2 NADH + 2 H+ + HMG-CoA  (cytosol)

2. ATP:(R)-5-phosphomevalonate phosphotransferase, EC 2.7.4.2
   ATP + 5-phosphomevalonate ⇌ ADP + 5-diphosphomevalonate  (cytosol)

3. ATP:(R)-5-diphosphomevalonate carboxy-lyase (dehydrating), EC 4.1.1.33
   ATP + 5-diphosphomevalonate → ADP + Phosphate + CO2 + Isopentenyldiphosphate  (cytosol)

4. Dimethylallyl-diphosphate:isopentenyl-diphosphate, EC 2.5.1.1, 2.5.1.10, 2.5.1.29
   Isopentenyldiphosphate + DMAPP → PPi + Geranyldiphosphate  (cytosol)

5. Geranyl-diphosphate:isopentenyl-diphosphate geranyltrans-transferase, EC 2.5.1.1, 2.5.1.10, 2.5.1.29
   Isopentenyldiphosphate + Geranyldiphosphate → PPi + Farnesyldiphosphate  (cytosol)

6. Undecaprenyl diphosphate synthase, EC 2.5.1.31
   8 Isopentenyldiphosphate + Farnesyldiphosphate → 8 PPi + Bactoprenyl diphosphate  (cytosol)

7. CTP: 2-C-Methyl-D-erythritol 4-phosphate cytidylyltransferase, EC 2.7.7.60
   CTP + 2-C-methyl-D-erythritol4-phosphate ⇌ PPi + 4--cytidine5-diphospho-2-C-methyl-D-erythritol  (cytosol)

8. 2-Phospho-4-(cytidine 5'-diphospho)-2-C-methyl-D-erythritol, EC 4.6.1.12
   CMP + 2-C-methyl-D-erythritol2-4-cyclodiphosphate → 2-phospho-4--cytidine5-diphospho-2-C-methyl-D-erythritol  (cytosol)

9. isopentenyl-diphosphate:NAD(P)+ oxidoreductase, EC 1.17.1.2
   NADPH + H+ + 1-Hydroxy-2-methyl-2-butenyl 4-diphosphate → H2O + NADP + Isopentenyldiphosphate  (cytosol)

10. 1-hydroxy-2-methyl-2-(E)-butenyl 4-diphosphate reductase (dmpp), EC 1.17.1.2
   NADH + H+ + 1-Hydroxy-2-methyl-2-butenyl 4-diphosphate → H2O + NAD + DMAPP  (cytosol)